Nitrogen cycle - Ralstonia solanacearum Po82
KEGG pathway rsn01310
Organism: Ralstonia solanacearum Po82 (Prokaryotes > Bacteria > Betaproteobacteria > Ralstonia)
Derived from the reference map by orthology, which does not show that the pathway is active here.
Class: Pathway map

[Dissimilatory nitrate reduction, nitrate => ammonia (module M00530, complete in this genome)]
(1) Nitrate => Nitrite. Nitrite + Acceptor + H2O <=> Nitrate + Reduced acceptor (R00798, EC 1.7.99.-). Catalysed by nitrate reductase / nitrite oxidoreductase, alpha subunit: narG (RSPO_m00494); nitrate reductase / nitrite oxidoreductase, beta subunit: narH (RSPO_m00495); assimilatory nitrate reductase catalytic subunit: nasA (RSPO_m00793); nitrate reductase gamma subunit: narI (RSPO_m00497). Alternatively: Nitrate + Hydroquinone <=> Nitrite + Quinone + H2O (R09497, EC 1.7.5.1). Catalysed by nitrate reductase / nitrite oxidoreductase, alpha subunit: narG; nitrate reductase / nitrite oxidoreductase, beta subunit: narH; nitrate reductase gamma subunit: narI.
(2) Nitrite => Ammonia. Ammonia + 3 NAD+ + 2 H2O <=> Nitrite + 3 NADH + 3 H+ (R00787, EC 1.7.1.15, 1.7.1.4). Catalysed by nitrite reductase (NADH) large subunit: nirB (RSPO_m00790); nitrite reductase (NADH) small subunit: nirD (RSPO_m00791); nitrite reductase [NAD(P)H] large subunit: RSPO_m00792.

[Denitrification, nitrate => nitrogen (module M00529, partly present)]
(1) Nitrate => Nitrite. Reaction R00798 (narG, narH, nasA, narI), as in step 1 of module M00530.
(2) Nitrite => Nitric oxide. Nitric oxide + H2O + Ferricytochrome c <=> Nitrite + Ferrocytochrome c + H+ (R00783, EC 1.7.2.1). Catalysed by nitrite reductase (NO-forming): copA (RSPO_m00044). Alternatively: Nitric oxide + H2O + Oxidized azurin <=> Nitrite + Reduced azurin + H+ (R00785, EC 1.7.2.1). Catalysed by nitrite reductase (NO-forming): copA.
(3) Nitric oxide => Nitrous oxide. 2 Nitric oxide + 2 Ferrocytochrome c + 2 H+ <=> Nitrous oxide + 2 Ferricytochrome c + H2O (R00294, EC 1.7.2.5). Catalysed by nitric oxide reductase subunit B: norB (RSPO_m00042).
(4) Nitrous oxide => Nitrogen. Reaction R02804. No gene is listed for this step.

[Modules complete in this genome]
Dissimilatory nitrate reduction, nitrate => ammonia (M00530)
